One subsystem of A_putredinis (behzadk/ParaGEM), a genome-scale metabolic model of an organism or community that the file does not name: 9 reactions and 10 genes.
The model file names no subsystems; reactions are grouped by the subsystem or pathway that their identifiers have in BiGG, VMH, KEGG or MetaCyc, so a group may be only a fragment of its pathway.

reaction | equation | compartment | EC | gene rule | PMID
D-serine dehydrogenase | Nicotinamide adenine dinucleotide phosphate + D-Serine <-> 2-Aminomalonate semialdehyde + H+ + Nicotinamide adenine dinucleotide phosphate - reduced | cytosol | - | EDS04796_1 | -
L-serine dehydrogenase | Nicotinamide adenine dinucleotide phosphate + L-Serine <-> 2-Aminomalonate semialdehyde + H+ + Nicotinamide adenine dinucleotide phosphate - reduced | cytosol | 1.1.1.276 | EDS04796_1 | -
Phosphoglycerate dehydrogenase | 3-Phospho-D-glycerate + Nicotinamide adenine dinucleotide -> 3-Phosphohydroxypyruvate + H+ + Nicotinamide adenine dinucleotide - reduced | cytosol | 1.1.1.95 | EDS04512_1 | -
Phosphoserine transaminase | 3-Phosphohydroxypyruvate + L-Glutamate -> 2-Oxoglutarate + O-Phospho-L-serine | cytosol | 2.6.1.52 | EDS04511_1 | -
Phosphoserine phosphatase (L-serine) | H2O + O-Phospho-L-serine -> Phosphate + L-Serine | cytosol | 3.1.3.3 | EDS04466_1 | -
Glycine hydroxymethyltransferase, reversible | L-Serine + 5,6,7,8-Tetrahydrofolate <-> Glycine + H2O + 5,10-Methylenetetrahydrofolate | cytosol | 2.1.2.1 | EDS02430_1 | -
Glycine C-acetyltransferase | Acetyl-CoA + Glycine <-> L-2-Amino-3-oxobutanoate + Coenzyme A | cytosol | 2.3.1.37 | EDS02571_1 or EDS02836_1 | -
L-serine deaminase | L-Serine -> Ammonium + Pyruvate | cytosol | 4.3.1.19 | EDS03877_1 or EDS03888_1 or EDS04502_1 | -
L-threonine dehydrogenase | Nicotinamide adenine dinucleotide + L-Threonine -> L-2-Amino-3-oxobutanoate + H+ + Nicotinamide adenine dinucleotide - reduced | cytosol | 1.1.1.103 | - | -

Subsystem: Glycine and Serine Metabolism